Methionine and cysteine metabolism in Eikenella corrodens ATCC 23834
Subsystem of AGORA 1.03 Eikenella corrodens ATCC 23834, a genome-scale metabolic model of Eikenella corrodens ATCC 23834. It holds 19 reactions and 16 genes.

1. Methyltransferase
   5 Methyltetrahydropteroyltri L glutamate + S-Adenosyl-L-homocysteine + proton <=> S-Adenosyl-L-methionine + Tetrahydropteroyltri L glutamate  (cytosol)
   Genes: g.2194.peg.1621

2. Adenosylhomocysteinase
   S-Adenosyl-L-homocysteine + Water <=> Adenosine + L-homocysteine  (cytosol)
   Genes: g.2194.peg.617

3. O-Acetyl-L-homoserine acetate-lyase
   O-Acetyl-L-homoserine + Reduced thioredoxin + thiosulfate(2-) <=> acetate + proton + L-homocysteine + Sulfite + Oxidized thioredoxin  (cytosol)
   Genes: 546274.4.peg.1396

4. cysteine synthase (Thiosulfate)
   O-Acetyl-L-serine + Reduced thioredoxin + thiosulfate(2-) <=> acetate + L-cysteine + proton + Sulfite + Oxidized thioredoxin  (cytosol)
   Genes: 546274.4.peg.1046

5. Cysteine Desulfhydrase, EC 4.4.1.1, 4.4.1.28, 4.4.1.8
   L-cysteine + Water => Hydrogen sulfide + Ammonium + pyruvate  (cytosol)
   Genes: g.2194.peg.2146

6. O-acetylhomoserine (thiol)-lyase, EC 2.5.1.49
   O-Acetyl-L-homoserine + Hydrogen sulfide => acetate + proton + L-homocysteine  (cytosol)
   Genes: 546274.4.peg.1396

7. 5 methyltetrahydropteroyltriglutamate homocysteine S methyltransferase
   5 Methyltetrahydropteroyltri L glutamate + L-homocysteine => L-methionine + Tetrahydropteroyltri L glutamate  (cytosol)
   Genes: 546274.4.peg.2264

8. Methionine Adenosyltransferase, EC 2.5.1.6
   ATP + Water + L-methionine => S-Adenosyl-L-methionine + hydrogenphosphate + Diphosphate  (cytosol)
   Genes: g.2194.peg.1887

9. cysteine synthase, EC 2.5.1.47, 2.5.1.65
   O-Acetyl-L-serine + Hydrogen sulfide => acetate + L-cysteine + proton  (cytosol)
   Genes: 546274.4.peg.1046

10. O-succinylhomoserine lyase (H2S), irreversible, EC 2.5.1.-, 2.5.1.48
   Hydrogen sulfide + O-Succinyl-L-homoserine => proton + L-homocysteine + Succinate  (cytosol)
   Genes: g.2194.peg.147

11. S-adenosylhomocysteine nucleosidase reversible, EC 3.2.2.9
   S-Adenosyl-L-homocysteine + Water <=> Adenine + S-Ribosyl-L-homocysteine  (cytosol)
   Genes: g.2194.peg.2250 and g.2194.peg.2250

12. ribosylhomocysteinase
   Water + S-Ribosyl-L-homocysteine => L-homocysteine + D-ribose  (cytosol)

13. S-ribosylhomocysteine cleavage enzyme, EC 4.4.1.21
   S-Ribosyl-L-homocysteine => 4,5-dihydroxy-2,3-pentanedione + L-homocysteine  (cytosol)
   Genes: g.2194.peg.174

14. Cystathionine G-Lyase, EC 4.4.1.1
   L-cystathionine + Water => 2-Oxobutanoate + L-cysteine + Ammonium  (cytosol)
   Genes: g.2194.peg.2146

15. homoserine O-trans-acetylase, EC 2.3.1.31
   Acetyl-CoA + L-homoserine <=> O-Acetyl-L-homoserine + Coenzyme A  (cytosol)
   Genes: 546274.4.peg.1594

16. 3-Mercaptolactate:NAD+ Oxidoreductase
   3-Mercaptolactate + Nicotinamide adenine dinucleotide <=> proton + 3-mercaptopyruvate + Nicotinamide adenine dinucleotide - reduced  (cytosol)
   Genes: g.2194.peg.223

17. 3-Mercaptopyruvate Sulfurtransferase, EC 2.8.1.2
   hydrogen cyanide + 3-mercaptopyruvate => proton + pyruvate + thiocyanate  (cytosol)
   Genes: g.2194.peg.1659

18. Serine acetyltransferase (EC 2.3.1.30)
   Acetyl-CoA + L-serine => O-Acetyl-L-serine + Coenzyme A  (cytosol)
   Genes: 546274.4.peg.1112

19. L-Serine Ammonia-Lyase Ec:4.3.1.17
   L-serine => Ammonium + pyruvate  (cytosol)
   Genes: (g.2194.peg.1038 or g.2194.peg.804) and (g.2194.peg.1038 or g.2194.peg.804)

Genes: g.2194.peg.1621, g.2194.peg.617, g.2194.peg.2250, 546274.4.peg.1396, g.2194.peg.2146, 546274.4.peg.1046, 546274.4.peg.1594, g.2194.peg.223, g.2194.peg.1659, g.2194.peg.1887, 546274.4.peg.2264, g.2194.peg.174, 546274.4.peg.1112, g.2194.peg.147, g.2194.peg.1038, g.2194.peg.804